One subsystem of Model Exported from COBRA Toolbox (Robaina/cgem_galapagos), a genome-scale metabolic model of Prochlorococcus marinus subsp. pastoris str. CCMP1986: 6 reactions and 9 genes.

1. ATP:sulfate adenylyltransferase
   ATP + Sulfate -> Diphosphate + Adenylyl sulfate  (cytoplasm)
   Genes: COBRAProtein91

2. ATP:adenylylsulfate 3-phosphotransferase
   ATP + Adenylyl sulfate -> ADP + 3-Phosphoadenylyl sulfate  (cytoplasm)
   Genes: COBRAProtein60

3. 3-Phospho-5-adenylyl sulfate 3-phosphohydrolase
   H2O + 3-Phosphoadenylyl sulfate -> Orthophosphate + Adenylyl sulfate  (cytoplasm)
   Genes: COBRAProtein30 and COBRAProtein326 and COBRAProtein409

4. adenosine 3,5-bisphosphate,sulfite:oxidized-thioredoxin oxidoreductase
   3-Phosphoadenylyl sulfate + Thioredoxin -> Adenosine 3_5-bisphosphate + Sulfite + Thioredoxin disulfide  (cytoplasm)
   Genes: COBRAProtein26

5. Hydrogen-sulfide:ferredoxin oxidoreductase
   8 H+ + Sulfite + 6 Reduced ferredoxin -> 3 H2O + 6 Oxidized ferredoxin + Hydrogen sulfide  (cytoplasm)
   Genes: COBRAProtein276

6. cystathionine gamma-synthase
   Succinate + L-Cystathionine -> L-Cysteine + O-Succinyl-L-homoserine  (cytoplasm)
   Genes: COBRAProtein159 and COBRAProtein160

Subsystem: Sulfur metabolism